Fatty acid biosynthesis in Streptomyces clavuligerus
Subsystem of KBase model GCF_001693675.1, a genome-scale metabolic model of Streptomyces clavuligerus. It holds 29 reactions and 52 genes.
The model file names no subsystems; reactions are grouped by the subsystem or pathway that their identifiers have in BiGG, VMH, KEGG or MetaCyc, so a group may be only a fragment of its pathway.

reaction | equation | compartment | EC | gene rule | PMID
biotin-carboxyl-carrier-protein:carbon-dioxide ligase (ADP-forming) | ATP + H2CO3 + Holo-[carboxylase] ⇌ ADP + Phosphate + H+ + Carboxybiotin-carboxyl-carrier protein | cytosol | 6.3.4.14 | BB341_RS09565 | -
Dodecanoyl-[acyl-carrier protein]:malonyl-CoA C-acyltransferase(decarboxylating, oxoacyl- and enoyl-reducing) | NADH + 2 H+ + (2E)-Dodecenoyl-[acp] → NAD + Dodecanoyl-ACP | cytosol | 1.3.1.9, 2.3.1.86 | BB341_RS22875 | -
dodecanoyl-[acyl-carrier-protein]:malonyl-[acyl-carrier-protein] C-acyltransferase (decarboxylating) | Dodecanoyl-ACP + Malonyl-acyl-carrierprotein- → CO2 + 3-oxotetradecanoyl-acp + ACP | cytosol | 2.3.1.179, 2.3.1.180, 2.3.1.41 | BB341_RS03410 and BB341_RS20140 and BB341_RS20130 and BB341_RS25600 | -
(3R)-3-Hydroxytetradecanoyl-[acyl-carrier-protein]:NADP+ oxidoreductase | NADP + HMA ⇌ NADPH + 3-oxotetradecanoyl-acp | cytosol | 1.1.1.100, 2.3.1.85, 2.3.1.86 | BB341_RS25135 and BB341_RS28345 and BB341_RS19000 and BB341_RS29130 and BB341_RS22780 and BB341_RS05675 and BB341_RS24975 and BB341_RS11300 and BB341_RS20970 and BB341_RS21960 and BB341_RS01470 and BB341_RS21105 and BB341_RS29775 and BB341_RS01245 and BB341_RS02510 and BB341_RS29505 and BB341_RS21710 and BB341_RS16930 and BB341_RS00550 | -
[Acyl-carrier-protein] acetyltransferase | CoA + H+ + hexadecanoyl-acp ⇌ Palmitoyl-CoA + ACP | cytosol | - | BB341_RS30225 and BB341_RS29145 and BB341_RS27660 and BB341_RS25920 and BB341_RS10115 and BB341_RS06095 and BB341_RS25605 and BB341_RS20145 and BB341_RS00805 | -
Malonyl-CoA:[acyl-carrier-protein] S-malonyltransferase | H+ + Malonyl-CoA + ACP ⇌ CoA + Malonyl-acyl-carrierprotein- | cytosol | 2.3.1.39, 2.3.1.85, 2.3.1.86 | BB341_RS30225 and BB341_RS29145 and BB341_RS27660 and BB341_RS25920 and BB341_RS10115 and BB341_RS06095 and BB341_RS25605 and BB341_RS20145 and BB341_RS00805 | -
butyryl-[acyl-carrier protein]:malonyl-[acyl-carrier-protein] C-acyltransferase (decarboxylating) | Butyryl-ACP + Malonyl-acyl-carrierprotein- → CO2 + 3-Oxohexanoyl-[acp] + ACP | cytosol | 2.3.1.179, 2.3.1.180, 2.3.1.41 | BB341_RS03410 and BB341_RS20140 and BB341_RS20130 and BB341_RS25600 | -
(3R)-3-Hydroxyhexanoyl-[acyl-carrier-protein]:NADP+ oxidoreductase | NADP + D-3-Hydroxyhexanoyl-[acp] ⇌ NADPH + 3-Oxohexanoyl-[acp] | cytosol | 1.1.1.100, 2.3.1.85, 2.3.1.86 | BB341_RS20970 and BB341_RS28345 and BB341_RS19000 and BB341_RS29130 and BB341_RS05675 and BB341_RS25135 and BB341_RS24975 and BB341_RS11300 and BB341_RS22780 and BB341_RS21960 and BB341_RS01470 and BB341_RS21105 and BB341_RS29775 and BB341_RS01245 and BB341_RS02510 and BB341_RS29505 and BB341_RS21710 and BB341_RS16930 and BB341_RS00550 | -
acetyl-CoA:[acyl-carrier-protein] S-acetyltransferase | Acetyl-CoA + ACP ⇌ CoA + Acetyl-ACP | cytosol | 2.3.1.179, 2.3.1.180, 2.3.1.38 | BB341_RS03410 and BB341_RS20140 and BB341_RS20130 and BB341_RS25600 | -
Acyl-[acyl-carrier-protein]:malonyl-[acyl-carrier-protein] C-acyltransferase (decarboxylating) | Malonyl-acyl-carrierprotein- + Acetyl-ACP → CO2 + Acetoacetyl-ACP + ACP | cytosol | 2.3.1.179, 2.3.1.180, 2.3.1.41 | BB341_RS03410 and BB341_RS20140 and BB341_RS20130 and BB341_RS25600 | -
(3R)-3-Hydroxybutanoyl-[acyl-carrier protein]:NADP+ oxidoreductase | NADP + (R)-3-Hydroxybutanoyl-[acyl-carrier protein] ⇌ NADPH + Acetoacetyl-ACP | cytosol | 1.1.1.100, 2.3.1.85, 2.3.1.86 | BB341_RS20970 and BB341_RS28345 and BB341_RS19000 and BB341_RS29130 and BB341_RS05675 and BB341_RS25135 and BB341_RS24975 and BB341_RS11300 and BB341_RS22780 and BB341_RS21960 and BB341_RS01470 and BB341_RS21105 and BB341_RS29775 and BB341_RS01245 and BB341_RS02510 and BB341_RS29505 and BB341_RS21710 and BB341_RS16930 and BB341_RS00550 | -
fatty-acyl-ACP synthase (n-C14:0ACP), mitochondrial | H2O + 2 NADP + CO2 + Myristoyl-ACP + ACP → 2 NADPH + 2 H+ + Dodecanoyl-ACP + Malonyl-acyl-carrierprotein- | cytosol | - | - | -
hexanoyl-[acyl-carrier protein]:malonyl-[acyl-carrier-protein] C-acyltransferase (decarboxylating) | H+ + Hexanoyl-ACP + Malonyl-acyl-carrierprotein- → CO2 + 3-oxooctanoyl-acp + ACP | cytosol | 2.3.1.179, 2.3.1.180, 2.3.1.41 | BB341_RS03410 and BB341_RS20140 and BB341_RS20130 and BB341_RS25600 | -
(3R)-3-Hydroxyoctanoyl-[acyl-carrier-protein]:NADP+ oxidoreductase | NADP + (R)-3-Hydroxyoctanoyl-[acyl-carrier protein] ⇌ NADPH + H+ + 3-oxooctanoyl-acp | cytosol | 1.1.1.100, 2.3.1.85, 2.3.1.86 | BB341_RS20970 and BB341_RS28345 and BB341_RS25135 and BB341_RS29130 and BB341_RS05675 and BB341_RS19000 and BB341_RS24975 and BB341_RS11300 and BB341_RS22780 and BB341_RS21960 and BB341_RS01470 and BB341_RS21105 and BB341_RS29775 and BB341_RS01245 and BB341_RS02510 and BB341_RS29505 and BB341_RS21710 and BB341_RS16930 and BB341_RS00550 | -
Decanoyl-[acyl-carrier protein]:malonyl-[acyl-carrier-protein] C-acyltransferase (decarboxylating) | Decanoyl-ACP + Malonyl-acyl-carrierprotein- → CO2 + 3-oxododecanoyl-acp + ACP | cytosol | 2.3.1.179, 2.3.1.180, 2.3.1.41 | BB341_RS03410 and BB341_RS20140 and BB341_RS20130 and BB341_RS25600 | -
(3R)-3-Hydroxydodecanoyl-[acyl-carrier-protein]:NADP+ oxidoreductase | NADP + D-3-Hydroxydodecanoyl-[acp] ⇌ NADPH + 3-oxododecanoyl-acp | cytosol | 1.1.1.100, 2.3.1.85, 2.3.1.86 | BB341_RS25135 and BB341_RS28345 and BB341_RS19000 and BB341_RS29130 and BB341_RS05675 and BB341_RS22780 and BB341_RS24975 and BB341_RS11300 and BB341_RS20970 and BB341_RS21960 and BB341_RS01470 and BB341_RS21105 and BB341_RS29775 and BB341_RS01245 and BB341_RS02510 and BB341_RS29505 and BB341_RS21710 and BB341_RS16930 and BB341_RS00550 | -
Tetradecanoyl-[acyl-carrier protein]:malonyl-[acyl-carrier-protein] C-acyltransferase (decarboxylating) | Myristoyl-ACP + Malonyl-acyl-carrierprotein- → CO2 + 3-oxohexadecanoyl-acp + ACP | cytosol | 2.3.1.179, 2.3.1.180, 2.3.1.41 | BB341_RS03410 and BB341_RS20140 and BB341_RS20130 and BB341_RS25600 | -
(3R)-3-Hydroxypalmitoyl-[acyl-carrier-protein]:NADP+ oxidoreductase | NADP + R-3-hydroxypalmitoyl-acyl-carrierprotein- ⇌ NADPH + 3-oxohexadecanoyl-acp | cytosol | 1.1.1.100, 2.3.1.85, 2.3.1.86 | BB341_RS25135 and BB341_RS28345 and BB341_RS19000 and BB341_RS29130 and BB341_RS22780 and BB341_RS05675 and BB341_RS24975 and BB341_RS11300 and BB341_RS20970 and BB341_RS21960 and BB341_RS01470 and BB341_RS21105 and BB341_RS29775 and BB341_RS01245 and BB341_RS02510 and BB341_RS29505 and BB341_RS21710 and BB341_RS16930 and BB341_RS00550 | -
Octanoyl-[acyl-carrier protein]:malonyl-[acyl-carrier-protein] C-acyltransferase (decarboxylating) | Octanoyl-ACP + Malonyl-acyl-carrierprotein- → CO2 + 3-oxodecanoyl-acp + ACP | cytosol | 2.3.1.179, 2.3.1.180, 2.3.1.41 | BB341_RS03410 and BB341_RS20140 and BB341_RS20130 and BB341_RS25600 | -
(3R)-3-Hydroxydecanoyl-[acyl-carrier-protein]:NADP+ oxidoreductase | NADP + (R)-3-Hydroxydecanoyl-[acyl-carrier protein] ⇌ NADPH + H+ + 3-oxodecanoyl-acp | cytosol | 1.1.1.100, 2.3.1.85, 2.3.1.86 | BB341_RS25135 and BB341_RS28345 and BB341_RS19000 and BB341_RS29130 and BB341_RS05675 and BB341_RS22780 and BB341_RS24975 and BB341_RS11300 and BB341_RS20970 and BB341_RS21960 and BB341_RS01470 and BB341_RS21105 and BB341_RS29775 and BB341_RS01245 and BB341_RS02510 and BB341_RS29505 and BB341_RS21710 and BB341_RS16930 and BB341_RS00550 | -
Decanoyl-[acyl-carrier protein]:malonyl-CoA C-acyltransferase(decarboxylating, oxoacyl- and enoyl-reducing) | NADH + 2 H+ + (2E)-Decenoyl-[acp] → NAD + Decanoyl-ACP | cytosol | 1.3.1.9, 2.3.1.86 | BB341_RS22875 | -
Butyryl-[acyl-carrier protein]:malonyl-CoA C-acyltransferase(decarboxylating, oxoacyl- and enoyl-reducing) | NADH + 2 H+ + But-2-enoyl-[acyl-carrier protein] → NAD + Butyryl-ACP | cytosol | 1.3.1.9, 2.3.1.86 | BB341_RS22875 | -
rxn07579 | NADH + H+ + (2E)-Octadecenoyl-[acp] ⇌ NAD + Stearoyl-[acyl-carrier protein] | cytosol | 1.3.1.-, 1.3.1.9 | BB341_RS22875 | -
fatty-acid--CoA ligase (hexadecenoate), peroxisomal | ATP + CoA + hexadecenoate → PPi + AMP + Hexadecenoyl-CoA | cytosol | - | BB341_RS26940 and BB341_RS25465 and BB341_RS16995 and BB341_RS05160 and BB341_RS26925 and BB341_RS25625 and BB341_RS19620 and BB341_RS02125 and BB341_RS03425 and BB341_RS01225 and BB341_RS05165 and BB341_RS21390 and BB341_RS04025 and BB341_RS16700 and BB341_RS11720 and BB341_RS20030 and BB341_RS11530 and BB341_RS02640 | -
Octanoyl-[acyl-carrier protein]:malonyl-CoA C-acyltransferase(decarboxylating, oxoacyl- and enoyl-reducing) | NADH + H+ + (2E)-Octenoyl-[acp] → NAD + Octanoyl-ACP | cytosol | 1.3.1.9, 2.3.1.86 | BB341_RS22875 | -
Palmitate:CoA ligase (AMP-forming) | ATP + CoA + Palmitate → PPi + AMP + H+ + Palmitoyl-CoA | cytosol | 6.2.1.3 | BB341_RS26940 and BB341_RS25465 and BB341_RS16995 and BB341_RS05160 and BB341_RS19620 and BB341_RS25625 and BB341_RS26925 and BB341_RS03425 and BB341_RS02125 and BB341_RS01225 and BB341_RS05165 and BB341_RS21390 and BB341_RS04025 and BB341_RS16700 and BB341_RS11720 and BB341_RS20030 and BB341_RS11530 and BB341_RS02640 | -
Hexadecanoyl-[acyl-carrier protein]:malonyl-CoA C-acyltransferase(decarboxylating, oxoacyl- and enoyl-reducing) | NADH + H+ + (2E)-Hexadecenoyl-[acp] → NAD + hexadecanoyl-acp | cytosol | 1.3.1.9, 2.3.1.86 | BB341_RS22875 | -
Tetradecanoyl-[acyl-carrier protein]:malonyl-CoA C-acyltransferase(decarboxylating, oxoacyl- and enoyl-reducing) | NADH + 2 H+ + (2E)-Tetradecenoyl-[acp] → NAD + Myristoyl-ACP | cytosol | 1.3.1.9, 2.3.1.86 | BB341_RS22875 | -
Hexanoyl-[acyl-carrier protein]:malonyl-CoA C-acyltransferase(decarboxylating, oxoacyl- and enoyl-reducing) | NADH + H+ + (2E)-Hexenoyl-[acp] → NAD + Hexanoyl-ACP | cytosol | 1.3.1.9, 2.3.1.86 | BB341_RS22875 | -

Genes: BB341_RS03410, BB341_RS20140, BB341_RS20130, BB341_RS25600, BB341_RS09565, BB341_RS22875, BB341_RS30225, BB341_RS29145, BB341_RS27660, BB341_RS25920, BB341_RS10115, BB341_RS06095, BB341_RS25605, BB341_RS20145, BB341_RS00805, BB341_RS25135, BB341_RS28345, BB341_RS19000, BB341_RS29130, BB341_RS22780, BB341_RS05675, BB341_RS24975, BB341_RS11300, BB341_RS20970, BB341_RS21960, BB341_RS01470, BB341_RS21105, BB341_RS29775, BB341_RS01245, BB341_RS02510, BB341_RS29505, BB341_RS21710, BB341_RS16930, BB341_RS00550, BB341_RS26940, BB341_RS25465, BB341_RS16995, BB341_RS05160, BB341_RS26925, BB341_RS25625, BB341_RS19620, BB341_RS02125, BB341_RS03425, BB341_RS01225, BB341_RS05165, BB341_RS21390, BB341_RS04025, BB341_RS16700, BB341_RS11720, BB341_RS20030, BB341_RS11530, BB341_RS02640